Glutamate metabolism in Lactobacillus antri DSM 16041
Subsystem of AGORA 1.03 Lactobacillus antri DSM 16041, a genome-scale metabolic model of Lactobacillus antri DSM 16041. It holds 4 reactions and 5 genes.

- D-Glutamate <-> L-glutamate(1-) in the cytosol. glutamate racemase (EC 5.1.1.3), encoded by 525309.3.peg.1826.
- ATP + L-glutamate(1-) + Ammonium -> ADP + L-glutamine + proton + hydrogenphosphate in the cytosol. Glutamine Synthetase (EC 6.3.1.2), encoded by 525309.3.peg.240.
- L-glutamine + Water -> L-glutamate(1-) + Ammonium in the cytosol. glutaminase (EC 1.4.1.13, 1.4.7.1, 3.5.1.2), encoded by 525309.3.peg.1137 or 525309.3.peg.1652.
- L-glutamate(1-) + proton -> 4-Aminobutanoate + carbon dioxide in the cytosol. Glutamate Decarboxylase (EC 4.1.1.15), encoded by 525309.3.peg.904.

Genes: 525309.3.peg.240, 525309.3.peg.904, 525309.3.peg.1137, 525309.3.peg.1652, 525309.3.peg.1826